A KEGG organism pathway
Organism: Mesorhizobium sp. NBSH29
The steps and any description are KEGG's general ones. This genome's genes are matched to them by orthology.
Only part of this genome's gene assignments is listed here.

[Reaction sequence 1 (genes listed for only part of it)]
(1) D-Fructose 6-phosphate => D-Glucosamine 6-phosphate. L-Glutamine + D-Fructose 6-phosphate <=> L-Glutamate + D-Glucosamine 6-phosphate (R00768, EC 2.6.1.16). Catalysed by glutamine---fructose-6-phosphate transaminase (isomerizing): glmS (GA830_13890).
(2) D-Glucosamine 6-phosphate <=> alpha-D-Glucosamine 1-phosphate. Reaction R02060.
(3) alpha-D-Glucosamine 1-phosphate => N-Acetyl-alpha-D-glucosamine 1-phosphate. Acetyl-CoA + alpha-D-Glucosamine 1-phosphate <=> CoA + N-Acetyl-alpha-D-glucosamine 1-phosphate (R05332, EC 2.3.1.157). Catalysed by bifunctional UDP-N-acetylglucosamine pyrophosphorylase / glucosamine-1-phosphate N-acetyltransferase: glmU (GA830_13885).
(4) N-Acetyl-alpha-D-glucosamine 1-phosphate => UDP-N-acetyl-alpha-D-glucosamine. UTP + N-Acetyl-alpha-D-glucosamine 1-phosphate <=> Diphosphate + UDP-N-acetyl-alpha-D-glucosamine (R00416, EC 2.7.7.23). Catalysed by bifunctional UDP-N-acetylglucosamine pyrophosphorylase / glucosamine-1-phosphate N-acetyltransferase: glmU.
(5) UDP-N-acetyl-alpha-D-glucosamine => UDP-N-acetyl-3-(1-carboxyvinyl)-D-glucosamine. Phosphoenolpyruvate + UDP-N-acetyl-alpha-D-glucosamine <=> UDP-N-acetyl-3-(1-carboxyvinyl)-D-glucosamine + Orthophosphate (R00660, EC 2.5.1.7). Catalysed by UDP-N-acetylglucosamine 1-carboxyvinyltransferase: murA (GA830_08460).
(6) UDP-N-acetyl-3-(1-carboxyvinyl)-D-glucosamine => UDP-N-acetylmuramate. Reaction R03191 or R03192.

[Further reactions]
UDP-glucose <=> UDP-alpha-D-galactose (R00291, EC 5.1.3.2). Catalysed by UDP-glucose 4-epimerase: galE (GA830_08525).

The pathway described above: Amino sugar and nucleotide sugar metabolism - Mesorhizobium sp. NBSH29
KEGG pathway mesn00520
Class: Metabolism > Glycan biosynthesis and metabolism

[Modules complete in this genome]
UDP-GlcNAc biosynthesis, prokaryotes, Fru-6P => UDP-GlcNAc (M00909)
UDP-MurNAc biosynthesis, Fru-6P => UDP-MurNAc (M00995)
